One subsystem of AGORA2 Enterococcus faecalis B653, a genome-scale metabolic model of Enterococcus faecalis B653, version 2.01: 3 reactions.

- 2 H2O + Kestose (2 fru, 1 glc inulin-type fructo-oligosaccharide) => 2 D-Fructose + D-glucose in the extracellular space. Beta-2-1 fructan degradation, extracellular (EC 3.2.1.65), no gene assigned.
- 4 H2O + Kestopentaose (4 fru, 1 glc inulin-type fructo-oligosaccharide) => 4 D-Fructose + D-glucose in the extracellular space. Beta-2-1 fructan degradation, extracellular (EC 3.2.1.65), no gene assigned.
- 3 H2O + Kestotetraose (3 fru, 1 glc inulin-type fructo-oligosaccharide) => 3 D-Fructose + D-glucose in the extracellular space. Beta-2-1 fructan degradation, extracellular (EC 3.2.1.65), no gene assigned.

Subsystem: Plant polysaccharide degradation